Glutathione metabolism in Lentilactobacillus rapi DSM 19907 = JCM 15042
Subsystem of Lactobacillus rapi DSM 19907 = JCM 15042 (Tjmoutinho/Lactobacillus), a genome-scale metabolic model of Lentilactobacillus rapi DSM 19907 = JCM 15042. It holds 5 reactions and 6 genes.
The model file names no subsystems; reactions are grouped by the subsystem or pathway that their identifiers have in BiGG, VMH, KEGG or MetaCyc, so a group may be only a fragment of its pathway.

1. L-cysteinylglycine dipeptidase, EC 3.4.11.1, 3.4.11.2, 3.4.11.23
   H2O + Cys-Gly <=> Glycine + L-Cysteine  (cytosol)
   Genes: 1423795_._5_._peg_._1086 or 1423795_._5_._peg_._1237

2. L-Glutamate:L-cysteine gamma-ligase (ADP-forming), EC 6.3.2.2
   ATP + L-Glutamate + L-Cysteine => ADP + Phosphate + H+ + gamma-Glutamylcysteine  (cytosol)
   Genes: 1423795_._5_._peg_._2750 or 1423795_._5_._peg_._2756

3. glutathione gamma-glutamylaminopeptidase, EC 2.3.2.2, 3.4.19.13
   L-Glutamate + Cys-Gly => H2O + GSH  (cytosol)

4. Glutathione:hydrogen-peroxide oxidoreductase, EC 1.11.1.9
   H2O2 + 2 GSH => 2 H2O + Oxidized glutathione  (cytosol)
   Genes: 1423795_._5_._peg_._1712 or 1423795_._5_._peg_._1712

5. Thiosulfate:thiol sulfurtransferase, EC 2.8.1.3
   2 GSH + H2S2O3 <=> H+ + Sulfite + Oxidized glutathione + H2S  (cytosol)
   Genes: 1423795_._5_._peg_._2117

Genes: 1423795_._5_._peg_._2750, 1423795_._5_._peg_._2756, 1423795_._5_._peg_._1086, 1423795_._5_._peg_._1237, 1423795_._5_._peg_._1712, 1423795_._5_._peg_._2117